pcSecPichia (edkerk/pcSecYeastSpecies): Reactions with no subsystem (part 22 of 128)
Organism: Komagataella phaffii GS115
18061 reactions and 849 genes.

3641. uroporphyrinogen-III synthase (UPP3S_no_1_fwd)
   Hydroxymethylbilane → H2O + Uroporphyrinogen III  (cytoplasm)
   Genes: PAS_chr2-1_0533

3642. uroporphyrinogen decarboxylase (uroporphyrinogen III) (UPPDC1_no_1_fwd)
   4 H+ + Uroporphyrinogen III → 4 CO2 + Coproporphyrinogen III  (cytoplasm)
   Genes: PAS_chr3_0954

3643. coproporphyrinogen oxidase (O2 required) (CPPPGO_no_1_fwd)
   2 H+ + Oxygen + Coproporphyrinogen III → 2 H2O + 2 CO2 + Protoporphyrinogen IX  (cytoplasm)
   Genes: PAS_chr3_0943

3644. protoporphyrinogen oxidase, mitochondrial (PPPGOm_no_1_fwd)
   3 Oxygen + 2 Protoporphyrinogen IX → 6 H2O + 2 Protoporphyrin  (mitochondrion)
   Genes: PAS_chr4_0055

3645. Ferrochelatase, mitochondrial (FCLTm_no_1_fwd)
   Fe2+ + Protoporphyrin → 2 H+ + Protoheme  (mitochondrion)
   Genes: PAS_chr3_0264

3646. Heme O synthase, mitochondrial (HEMEOSm_no_1_fwd)
   H2O + Protoheme + Farnesyl diphosphate → Diphosphate + Heme O  (mitochondrion)
   Genes: PAS_chr1-3_0194

3647. Heme O monooxygenase, mitochondrial (HEMEOMOm_no_1_fwd)
   Oxygen + NADH + Heme O → H2O + H+ + NAD+ + Heme A  (mitochondrion)
   Genes: PAS_chr4_0449

3648. Heme O monooxygenase, mitochondrial (HEMEOMOm_no_2_fwd)
   Oxygen + NADH + Heme O → H2O + H+ + NAD+ + Heme A  (mitochondrion)
   Genes: PAS_chr3_0058

3649. Heme O monooxygenase, mitochondrial (HEMEOMOm_no_3_fwd)
   Oxygen + NADH + Heme O → H2O + H+ + NAD+ + Heme A  (mitochondrion)
   Genes: PAS_FragB_0042

3650. Cytochrome c apocytochrome-c-lyase (FICYTCS_no_1_fwd)
   Protoheme → Ferricytochrome c  (mitochondrion)
   Genes: PAS_chr2-2_0293 and PAS_chr2-2_0290

3651. proline oxidase (NAD), mitochondrial (PRO1xm_no_1_fwd)
   NAD+ + L-Proline → 2 H+ + NADH + 1-Pyrroline-5-carboxylate  (mitochondrion)
   Genes: PAS_chr1-3_0269

3652. ribokinase (RBK_no_1_fwd)
   ATP + D-Ribose → H+ + ADP + alpha-D-Ribose 5-phosphate  (cytoplasm)
   Genes: PAS_chr3_0604

3653. sphingoid base-phosphate phosphatase (sphinganine 1-phosphatase), endoplasmic reticulum (SBPP1er_no_1_fwd)
   H2O + Sphinganine 1-phosphate → Phosphate + Sphinganine  (endoplasmic reticulum)
   Genes: PAS_chr3_0597

3654. Squalene epoxidase, endoplasmic reticular (NAD) (SQLErx_no_1_fwd)
   H+ + Oxygen + Squalene + NADH → H2O + (S)-2,3-Epoxysqualene + NAD+  (endoplasmic reticulum)
   Genes: PAS_chr3_0124

3655. Squalene epoxidase, endoplasmic reticular (NAD) (SQLErx_no_2_fwd)
   H+ + Oxygen + Squalene + NADH → H2O + (S)-2,3-Epoxysqualene + NAD+  (endoplasmic reticulum)
   Genes: PAS_chr4_0953

3656. Squalene epoxidase, endoplasmic reticular (NAD) (SQLErx_no_3_fwd)
   H+ + Oxygen + Squalene + NADH → H2O + (S)-2,3-Epoxysqualene + NAD+  (endoplasmic reticulum)
   Genes: PAS_chr4_0737

3657. Squalene epoxidase, endoplasmic reticular (NAD) (SQLErx_no_4_fwd)
   H+ + Oxygen + Squalene + NADH → H2O + (S)-2,3-Epoxysqualene + NAD+  (endoplasmic reticulum)
   Genes: PAS_chr4_0149

3658. Squalene epoxidase, endoplasmic reticular (NADP) (SQLEr_no_1_fwd)
   H+ + Oxygen + Squalene + NADPH → H2O + (S)-2,3-Epoxysqualene + NADP  (endoplasmic reticulum)
   Genes: PAS_chr4_0806

3659. Squalene epoxidase, endoplasmic reticular (NADP) (SQLEr_no_2_fwd)
   H+ + Oxygen + Squalene + NADPH → H2O + (S)-2,3-Epoxysqualene + NADP  (endoplasmic reticulum)
   Genes: PAS_chr3_0124

3660. succinate dehydrogenase (ubiquinone-6), mitochondrial (SUCD3_u6m_no_1_fwd)
   Ubiquinone-6 + FADH2 → Ubiquinol-6 + FAD  (mitochondrion)
   Genes: PAS_chr3_1111 and PAS_chr2-2_0283 and PAS_chr4_0733 and PAS_chr1-4_0487 and PAS_chr3_0424

3661. threonyl-tRNA synthetase, mitochondrial (THRTRSm_no_1_fwd)
   ATP + L-Threonine + tRNA(Thr) → Diphosphate + AMP + L-Threonyl-tRNA(Thr)  (mitochondrion)
   Genes: PAS_chr2-1_0673

3662. thiamine diphosphokinase (TMDPK_no_1_fwd)
   ATP + Thiamine → H+ + AMP + Thiamine diphosphate  (cytoplasm)
   Genes: PAS_chr3_0052

3663. Tryptophanyl-tRNA synthetase, mitochondrial (TRPTRSm_no_1_fwd)
   ATP + L-Tryptophan + tRNA(Trp) → Diphosphate + AMP + L-Tryptophanyl-tRNA(Trp)  (mitochondrion)
   Genes: PAS_chr2-2_0245

3664. UMP kinase (UMPK_no_1_rvs)
   ADP + UDP → ATP + UMP  (cytoplasm)
   Genes: PAS_chr2-1_0543

3665. valyl-tRNA synthetase, mitochondrial (VALTRSm_no_1_fwd)
   ATP + L-Valine + tRNA(Val) → Diphosphate + AMP + L-Valyl-tRNA(Val)  (mitochondrion)
   Genes: PAS_chr3_0754

3666. xylulokinase (XYLK_no_1_fwd)
   ATP + D-Xylulose → H+ + ADP + D-Xylulose 5-phosphate  (cytoplasm)
   Genes: PAS_chr1-1_0280

3667. methylisocitrate lyase (MCITL2m_no_1_fwd)
   methylisocitrate → Pyruvate + Succinate  (mitochondrion)
   Genes: PAS_chr1-4_0338

3668. Alcohol oxidase (AOD_no_1_fwd)
   Oxygen + Methanol → H2O2 + Formaldehyde  (peroxisome)
   Genes: PAS_chr4_0821

3669. Dihydroxyacetone synthase (DAS_no_1_fwd)
   Formaldehyde + D-Xylulose 5-phosphate → Glyceraldehyde 3-phosphate + Dihydroxyacetone  (peroxisome)
   Genes: PAS_chr3_0832

3670. Dihydroxyacetone kinase (DHAKx_no_1_fwd)
   ATP + Dihydroxyacetone → H+ + ADP + Dihydroxyacetone phosphate  (peroxisome)
   Genes: PAS_chr3_0841

3671. fructose-bisphosphate aldolase (FBAx_no_1_rvs)
   Glyceraldehyde 3-phosphate + Dihydroxyacetone phosphate → D-Fructose 1,6-bisphosphate  (peroxisome)
   Genes: PAS_chr1-1_0072

3672. fructose-bisphosphate aldolase (FBAx_no_1_fwd)
   D-Fructose 1,6-bisphosphate → Glyceraldehyde 3-phosphate + Dihydroxyacetone phosphate  (peroxisome)
   Genes: PAS_chr1-1_0072

3673. fructose-bisphosphate aldolase (FBAx_no_2_rvs)
   Glyceraldehyde 3-phosphate + Dihydroxyacetone phosphate → D-Fructose 1,6-bisphosphate  (peroxisome)
   Genes: PAS_chr1-1_0319

3674. fructose-bisphosphate aldolase (FBAx_no_2_fwd)
   D-Fructose 1,6-bisphosphate → Glyceraldehyde 3-phosphate + Dihydroxyacetone phosphate  (peroxisome)
   Genes: PAS_chr1-1_0319

3675. Sedoheptulose 1,7-bisphosphate D-glyceraldehyde-3-phosphate-lyase (FBA3x_no_1_rvs)
   Dihydroxyacetone phosphate + D-Erythrose 4-phosphate → Sedoheptulose 1,7-bisphosphate  (peroxisome)
   Genes: PAS_chr1-1_0072

3676. Sedoheptulose 1,7-bisphosphate D-glyceraldehyde-3-phosphate-lyase (FBA3x_no_1_fwd)
   Sedoheptulose 1,7-bisphosphate → Dihydroxyacetone phosphate + D-Erythrose 4-phosphate  (peroxisome)
   Genes: PAS_chr1-1_0072

3677. Sedoheptulose 1,7-bisphosphate D-glyceraldehyde-3-phosphate-lyase (FBA3x_no_2_rvs)
   Dihydroxyacetone phosphate + D-Erythrose 4-phosphate → Sedoheptulose 1,7-bisphosphate  (peroxisome)
   Genes: PAS_chr1-1_0319

3678. Sedoheptulose 1,7-bisphosphate D-glyceraldehyde-3-phosphate-lyase (FBA3x_no_2_fwd)
   Sedoheptulose 1,7-bisphosphate → Dihydroxyacetone phosphate + D-Erythrose 4-phosphate  (peroxisome)
   Genes: PAS_chr1-1_0319

3679. Sedoheptulose 1,7-bisphosphate D-glyceraldehyde-3-phosphate-lyase (FBA3x_no_3_rvs)
   Dihydroxyacetone phosphate + D-Erythrose 4-phosphate → Sedoheptulose 1,7-bisphosphate  (peroxisome)
   Genes: PAS_chr2-2_0338

3680. Sedoheptulose 1,7-bisphosphate D-glyceraldehyde-3-phosphate-lyase (FBA3x_no_3_fwd)
   Sedoheptulose 1,7-bisphosphate → Dihydroxyacetone phosphate + D-Erythrose 4-phosphate  (peroxisome)
   Genes: PAS_chr2-2_0338

3681. transketolase (TKT2x_no_1_fwd)
   D-Xylulose 5-phosphate + D-Erythrose 4-phosphate → Glyceraldehyde 3-phosphate + D-Fructose 6-phosphate  (peroxisome)
   Genes: PAS_chr3_0834

3682. transketolase (TKT2x_no_1_rvs)
   Glyceraldehyde 3-phosphate + D-Fructose 6-phosphate → D-Xylulose 5-phosphate + D-Erythrose 4-phosphate  (peroxisome)
   Genes: PAS_chr3_0834

3683. transketolase (TKT2x_no_2_fwd)
   D-Xylulose 5-phosphate + D-Erythrose 4-phosphate → Glyceraldehyde 3-phosphate + D-Fructose 6-phosphate  (peroxisome)
   Genes: PAS_chr3_0832

3684. transketolase (TKT2x_no_2_rvs)
   Glyceraldehyde 3-phosphate + D-Fructose 6-phosphate → D-Xylulose 5-phosphate + D-Erythrose 4-phosphate  (peroxisome)
   Genes: PAS_chr3_0832

3685. ribulose 5-phosphate 3-epimerase (RPEx)
   D-Ribulose 5-phosphate ⇌ D-Xylulose 5-phosphate  (peroxisome)

3686. Dihydroxyacetone synthase (DAS_no_2_fwd)
   Formaldehyde + D-Xylulose 5-phosphate → Glyceraldehyde 3-phosphate + Dihydroxyacetone  (peroxisome)
   Genes: PAS_chr3_0834

3687. transketolase (TKT1x_no_1_rvs)
   Glyceraldehyde 3-phosphate + Sedoheptulose 7-phosphate → D-Xylulose 5-phosphate + alpha-D-Ribose 5-phosphate  (peroxisome)
   Genes: PAS_chr1-4_0150

3688. transketolase (TKT1x_no_1_fwd)
   D-Xylulose 5-phosphate + alpha-D-Ribose 5-phosphate → Glyceraldehyde 3-phosphate + Sedoheptulose 7-phosphate  (peroxisome)
   Genes: PAS_chr1-4_0150

3689. transketolase (TKT1x_no_2_rvs)
   Glyceraldehyde 3-phosphate + Sedoheptulose 7-phosphate → D-Xylulose 5-phosphate + alpha-D-Ribose 5-phosphate  (peroxisome)
   Genes: PAS_chr3_0834

3690. transketolase (TKT1x_no_2_fwd)
   D-Xylulose 5-phosphate + alpha-D-Ribose 5-phosphate → Glyceraldehyde 3-phosphate + Sedoheptulose 7-phosphate  (peroxisome)
   Genes: PAS_chr3_0834

3691. transketolase (TKT1x_no_3_rvs)
   Glyceraldehyde 3-phosphate + Sedoheptulose 7-phosphate → D-Xylulose 5-phosphate + alpha-D-Ribose 5-phosphate  (peroxisome)
   Genes: PAS_chr3_0832

3692. transketolase (TKT1x_no_3_fwd)
   D-Xylulose 5-phosphate + alpha-D-Ribose 5-phosphate → Glyceraldehyde 3-phosphate + Sedoheptulose 7-phosphate  (peroxisome)
   Genes: PAS_chr3_0832

3693. ribose-5-phosphate isomerase (RPIx_no_1_fwd)
   alpha-D-Ribose 5-phosphate → D-Ribulose 5-phosphate  (peroxisome)
   Genes: PAS_chr4_0212

3694. ribose-5-phosphate isomerase (RPIx_no_1_rvs)
   D-Ribulose 5-phosphate → alpha-D-Ribose 5-phosphate  (peroxisome)
   Genes: PAS_chr4_0212

3695. ribose-5-phosphate isomerase (RPIx_no_2_fwd)
   alpha-D-Ribose 5-phosphate → D-Ribulose 5-phosphate  (peroxisome)
   Genes: PAS_chr4_0213

3696. ribose-5-phosphate isomerase (RPIx_no_2_rvs)
   D-Ribulose 5-phosphate → alpha-D-Ribose 5-phosphate  (peroxisome)
   Genes: PAS_chr4_0213

3697. Sedoheptulose bisphosphatase (SHBPH_no_1_fwd)
   H2O + Sedoheptulose 1,7-bisphosphate → Phosphate + Sedoheptulose 7-phosphate  (peroxisome)
   Genes: PAS_chr2-2_0177

3698. fructose-bisphosphatase (FBPx_no_1_fwd)
   H2O + D-Fructose 1,6-bisphosphate → Phosphate + D-Fructose 6-phosphate  (peroxisome)
   Genes: PAS_chr3_0868

3699. Alcohol oxidase (AOD_no_2_fwd)
   Oxygen + Methanol → H2O2 + Formaldehyde  (peroxisome)
   Genes: PAS_chr4_0152

3700. alcohol dehydrogenase, reverse rxn (acetaldehyde -> ethanol), mitochondrial (ALCD2irm_no_1_fwd)
   H+ + NADH + Acetaldehyde → NAD+ + Ethanol  (mitochondrion)
   Genes: PAS_chr2-1_0472

3701. phosphatidylserine decarboxylase, yeast-specific, Golgi (PSERDg_PP_no_1_fwd)
   H+ + phosphatidylserine, yeast-specific → CO2 + phosphatidylethanolamine, yeast-specific  (Golgi)
   Genes: PAS_chr3_1127

3702. L-Lactaldehyde:NADP+ 1-oxidoreductase (LALDO3_no_1_fwd)
   H+ + NADPH + Methylglyoxal → NADP + L-Lactaldehyde  (cytoplasm)
   Genes: PAS_chr3_0744

3703. lactaldehyde dehydrogenase (LCAD)
   H2O + NAD+ + L-Lactaldehyde → 2 H+ + NADH + L-Lactate  (cytoplasm)

3704. L-Lactaldehyde:NADP+ 1-oxidoreductase (LALDO3_no_2_fwd)
   H+ + NADPH + Methylglyoxal → NADP + L-Lactaldehyde  (cytoplasm)
   Genes: PAS_chr4_0336

3705. D-arabitol dehydrogenase (D-ribulose-forming) (DABTDHR_no_1_fwd)
   H+ + NADPH + D-ribulose → NADP + D-Arabitol  (cytoplasm)
   Genes: PAS_chr4_0433

3706. DAGL_PP_no_2_fwd_complex_formation
   PAS_chr2-1_0794_folding → DAGL_PP_no_2_fwd_complex  (cytoplasm)

3707. MAGL_PP_no_2_fwd_complex_formation
   PAS_chr2-1_0794_folding → MAGL_PP_no_2_fwd_complex  (cytoplasm)

3708. CTPS2_no_1_fwd_complex_formation
   PAS_chr4_0994_folding → CTPS2_no_1_fwd_complex  (cytoplasm)

3709. HPROb_no_1_fwd_complex_formation
   PAS_chr4_0398_folding → HPROb_no_1_fwd_complex  (cytoplasm)

3710. P5CR_no_1_fwd_complex_formation
   PAS_chr4_0398_folding → P5CR_no_1_fwd_complex  (cytoplasm)

3711. RNDR1n_no_1_fwd_complex_formation
   PAS_chr4_0284_folding → RNDR1n_no_1_fwd_complex  (cytoplasm)

3712. RNDR2n_no_1_fwd_complex_formation
   PAS_chr4_0284_folding → RNDR2n_no_1_fwd_complex  (cytoplasm)

3713. RNDR3n_no_1_fwd_complex_formation
   PAS_chr4_0284_folding → RNDR3n_no_1_fwd_complex  (cytoplasm)

3714. RNDR4n_no_1_fwd_complex_formation
   PAS_chr4_0284_folding → RNDR4n_no_1_fwd_complex  (cytoplasm)

3715. RNTR1_no_1_fwd_complex_formation
   PAS_chr4_0284_folding → RNTR1_no_1_fwd_complex  (cytoplasm)

3716. RNTR2_no_1_fwd_complex_formation
   PAS_chr4_0284_folding → RNTR2_no_1_fwd_complex  (cytoplasm)

3717. RNTR3_no_1_fwd_complex_formation
   PAS_chr4_0284_folding → RNTR3_no_1_fwd_complex  (cytoplasm)

3718. RNTR4_no_1_fwd_complex_formation
   PAS_chr4_0284_folding → RNTR4_no_1_fwd_complex  (cytoplasm)

3719. THIORDXi_no_1_fwd_complex_formation
   PAS_chr2-2_0220_folding → THIORDXi_no_1_fwd_complex  (cytoplasm)

3720. THIORDXi_no_2_fwd_complex_formation
   PAS_chr4_0284_folding → THIORDXi_no_2_fwd_complex  (cytoplasm)

3721. TRDRm_no_2_fwd_complex_formation
   PAS_chr4_0284_folding → TRDRm_no_2_fwd_complex  (cytoplasm)

3722. THIORDXm_no_1_fwd_complex_formation
   PAS_chr4_0284_folding → THIORDXm_no_1_fwd_complex  (cytoplasm)

3723. THIORDXm_no_1_rvs_complex_formation
   PAS_chr4_0284_folding → THIORDXm_no_1_rvs_complex  (cytoplasm)

3724. THIORDXni_no_1_fwd_complex_formation
   PAS_chr4_0284_folding → THIORDXni_no_1_fwd_complex  (cytoplasm)

3725. THIORDXp_no_1_fwd_complex_formation
   PAS_chr4_0284_folding → THIORDXp_no_1_fwd_complex  (cytoplasm)

3726. THIORDXp_no_1_rvs_complex_formation
   PAS_chr4_0284_folding → THIORDXp_no_1_rvs_complex  (cytoplasm)

3727. GLYO_no_1_fwd_complex_formation
   PAS_chr3_1033_folding → GLYO_no_1_fwd_complex  (cytoplasm)

3728. MAOX_no_3_fwd_complex_formation
   PAS_chr1-4_0441_folding → MAOX_no_3_fwd_complex  (cytoplasm)

3729. P5CRm_no_1_fwd_complex_formation
   PAS_chr4_0398_folding → P5CRm_no_1_fwd_complex  (cytoplasm)

3730. PROTRSm_no_1_fwd_complex_formation
   PAS_chr1-1_0391_folding → PROTRSm_no_1_fwd_complex  (cytoplasm)

3731. AGL_PP_no_2_fwd_complex_formation
   PAS_chr2-1_0794_folding → AGL_PP_no_2_fwd_complex  (cytoplasm)

3732. PAL_PP_no_2_fwd_complex_formation
   PAS_chr2-1_0794_folding → PAL_PP_no_2_fwd_complex  (cytoplasm)

3733. 13DAMPPO_no_3_fwd_complex_formation
   PAS_chr1-4_0441_folding → 13DAMPPO_no_3_fwd_complex  (cytoplasm)

3734. PAOX_no_3_fwd_complex_formation
   PAS_chr1-4_0441_folding → PAOX_no_3_fwd_complex  (cytoplasm)

3735. CTPS1_no_1_fwd_complex_formation
   PAS_chr4_0994_folding → CTPS1_no_1_fwd_complex  (cytoplasm)

3736. GTHO_no_3_fwd_complex_formation
   PAS_chr3_1011_folding → GTHO_no_3_fwd_complex  (cytoplasm)

3737. GTHOm_no_2_fwd_complex_formation
   PAS_chr3_1011_folding → GTHOm_no_2_fwd_complex  (cytoplasm)

3738. HPROa_no_1_fwd_complex_formation
   PAS_chr4_0398_folding → HPROa_no_1_fwd_complex  (cytoplasm)

3739. PAPSR_no_1_fwd_complex_formation
   PAS_chr4_0284_folding → PAPSR_no_1_fwd_complex  (cytoplasm)

3740. PROTRS_no_2_fwd_complex_formation
   PAS_chr1-1_0391_folding → PROTRS_no_2_fwd_complex  (cytoplasm)

3741. RNDR3_no_1_fwd_complex_formation
   PAS_chr4_0284_folding → RNDR3_no_1_fwd_complex  (cytoplasm)

3742. RNDR4_no_1_fwd_complex_formation
   PAS_chr4_0284_folding → RNDR4_no_1_fwd_complex  (cytoplasm)

3743. SACCD2_no_1_fwd_complex_formation
   PAS_chr1-1_0447_folding → SACCD2_no_1_fwd_complex  (cytoplasm)

3744. SACCD2_no_1_rvs_complex_formation
   PAS_chr1-1_0447_folding → SACCD2_no_1_rvs_complex  (cytoplasm)

3745. TRDR_no_2_fwd_complex_formation
   PAS_chr4_0284_folding → TRDR_no_2_fwd_complex  (cytoplasm)

3746. TAGL_PP_no_6_fwd_complex_formation
   PAS_chr2-1_0794_folding → TAGL_PP_no_6_fwd_complex  (cytoplasm)

3747. PAS_FragB_0009 folding into m (PAS_FragB_0009_folding_m)
   PAS_FragB_0009_peptide → PAS_FragB_0009_folding  (mitochondrion)

3748. PAS_FragB_0009 Misfolding (PAS_FragB_0009_misfold_m)
   PAS_FragB_0009_folding → PAS_FragB_0009_misfolding  (mitochondrion)

3749. PAS_FragB_0009 Misfolding (PAS_FragB_0009_degradation_misfolding_m)
   PAS_FragB_0009_misfolding → PAS_FragB_0009_subunit  (mitochondrion)

3750. PAS_FragB_0019 folding into n (PAS_FragB_0019_folding_n)
   PAS_FragB_0019_peptide → PAS_FragB_0019_folding  (nucleus)

3751. PAS_FragB_0019 Misfolding (PAS_FragB_0019_misfold_n)
   PAS_FragB_0019_folding → PAS_FragB_0019_misfolding  (nucleus)

3752. PAS_FragB_0019 Misfolding (PAS_FragB_0019_degradation_misfolding_n)
   PAS_FragB_0019_misfolding → PAS_FragB_0019_subunit  (nucleus)

3753. PAS_FragB_0040_degradation_misfolding_c
   PAS_FragB_0040_misfolding → PAS_FragB_0040_subunit  (cytoplasm)

3754. r_PAS_FragB_0040_subunit_degradation
   687 H2O + 687 ATP + PAS_FragB_0040_subunit → 687 H+ + 687 Phosphate + 19 L-Glutamine + 39 L-Glutamate + 687 ADP + 8 L-Methionine + 45 L-Serine + 39 L-Alanine + 30 L-Aspartate + 31 Glycine + 24 L-Asparagine + 31 L-Arginine + 2 L-Tryptophan + 26 L-Phenylalanine + 26 L-Lysine + 19 L-Tyrosine + 15 L-Threonine + 8 L-Cysteine + 63 L-Leucine + 13 L-Histidine + 34 L-Valine + 22 L-Proline + 36 L-Isoleucine  (cytoplasm)

3755. PAS FragB 0040 OG M1 M8 GLNG Golgi N linked glycosylation I sec Och1p complex (PAS_FragB_0040_GLNG_Golgi_N_linked_glycosylation_I_sec_Och1p_complex)
   GDP-D-mannose + PAS_FragB_0040_OG_M1_M8 → GDP + PAS_FragB_0040_OG_M1_M8_GNG_G1  (Golgi)

3756. PAS FragB 0040 OG M1 M8 GLNG Golgi N linked glycosylation II sec MPOLI complex (PAS_FragB_0040_GLNG_Golgi_N_linked_glycosylation_II_sec_MPOLI_complex)
   1.8 GDP-D-mannose + PAS_FragB_0040_OG_M1_M8_GNG_G1 → 1.8 GDP + PAS_FragB_0040_OG_M1_M8_GNG_G2  (Golgi)

3757. PAS FragB 0040 OG M1 M8 GLNG Golgi N linked glycosylation III sec MPoLII complex (PAS_FragB_0040_GLNG_Golgi_N_linked_glycosylation_III_sec_MPoLII_complex)
   6 GDP-D-mannose + PAS_FragB_0040_OG_M1_M8_GNG_G2 → 6 GDP + PAS_FragB_0040_OG_M1_M8_GNG_G3  (Golgi)

3758. PAS FragB 0040 OG M1 M8 GLNG Golgi N linked glycosylation II sec Mnn2pA complex (PAS_FragB_0040_GLNG_Golgi_N_linked_glycosylation_II_sec_Mnn2pA_complex)
   0.2 GDP-D-mannose + PAS_FragB_0040_OG_M1_M8_GNG_G3 → 0.2 GDP + PAS_FragB_0040_OG_M1_M8_GNG_G4  (Golgi)

3759. PAS FragB 0040 OG M1 M8 GNG G4 GLOG Golgi O linked manosylation I sec KTR complex (PAS_FragB_0040_GLOG_Golgi_O_linked_manosylation_I_sec_KTR_complex)
   2 GDP-D-mannose + PAS_FragB_0040_OG_M1_M8_GNG_G4 → 2 GDP + PAS_FragB_0040_OG_M1_M8_GNG_G4_GOG_G1  (Golgi)

3760. PAS_FragB_0040_OG_M1_M8_GNG_G4_GOG_G1 Mature (PAS_FragB_0040_Mature)
   PAS_FragB_0040_OG_M1_M8_GNG_G4_GOG_G1 → PAS_FragB_0040_OG_M1_M8_GNG_G4_GOG_G1_mature  (Golgi)

3761. PAS FragB 0040 OG M1 M8 GLNG Golgi N linked glycosylation II sec Mnn2pB complex (PAS_FragB_0040_GLNG_Golgi_N_linked_glycosylation_II_sec_Mnn2pB_complex)
   0.2 GDP-D-mannose + PAS_FragB_0040_OG_M1_M8_GNG_G3 → 0.2 GDP + PAS_FragB_0040_OG_M1_M8_GNG_G4  (Golgi)

3762. PAS FragB 0040 OG M1 M8 GLNG Golgi N linked glycosylation II sec Mnn2pC complex (PAS_FragB_0040_GLNG_Golgi_N_linked_glycosylation_II_sec_Mnn2pC_complex)
   0.2 GDP-D-mannose + PAS_FragB_0040_OG_M1_M8_GNG_G3 → 0.2 GDP + PAS_FragB_0040_OG_M1_M8_GNG_G4  (Golgi)

3763. PAS_FragB_0040_OG_M1_M8_GNG_G4_GOG_G1_mature_GLER3_final demand (PAS_FragB_0040_GLER3_Final_demand)
   PAS_FragB_0040_mature → PAS_FragB_0040_folding  (endoplasmic reticulum)

3764. PAS_FragB_0042 folding into m (PAS_FragB_0042_folding_m)
   PAS_FragB_0042_peptide → PAS_FragB_0042_folding  (mitochondrion)

3765. PAS_FragB_0042 Misfolding (PAS_FragB_0042_misfold_m)
   PAS_FragB_0042_folding → PAS_FragB_0042_misfolding  (mitochondrion)

3766. PAS_FragB_0042 Misfolding (PAS_FragB_0042_degradation_misfolding_m)
   PAS_FragB_0042_misfolding → PAS_FragB_0042_subunit  (mitochondrion)

3767. PAS_FragB_0053 folding into m (PAS_FragB_0053_folding_m)
   PAS_FragB_0053_peptide → PAS_FragB_0053_folding  (mitochondrion)

3768. PAS_FragB_0053 Misfolding (PAS_FragB_0053_misfold_m)
   PAS_FragB_0053_folding → PAS_FragB_0053_misfolding  (mitochondrion)

3769. PAS_FragB_0053 Misfolding (PAS_FragB_0053_degradation_misfolding_m)
   PAS_FragB_0053_misfolding → PAS_FragB_0053_subunit  (mitochondrion)

3770. PAS c034 0024 ERAD misfold sec Kar2p complex (PAS_c034_0024_misfold_ERAD_sec_Kar2p_complex)
   16 ATP + 16 H2O + PAS_c034_0024 → 16 ADP + 16 Phosphate + 16 H+ + PAS_c034_0024_misf  (endoplasmic reticulum)

3771. PAS_c034_0024_ERAD2B
   PAS_c034_0024_misf → PAS_c034_0024_misf_G1  (endoplasmic reticulum)

3772. PAS_c034_0024_ER no real function3 (PAS_c034_0024_ERAD3B)
   PAS_c034_0024_misf_G1 → PAS_c034_0024_misf_G2  (endoplasmic reticulum)

3773. PAS_c034_0024_ER no real function4 (PAS_c034_0024_ERAD4B)
   PAS_c034_0024_misf_G2 → PAS_c034_0024_misf_G3  (endoplasmic reticulum)

3774. PAS c034 0024 GPImisfoldII (PAS_c034_0024_ERAD5B)
   PAS_c034_0024_misf_G3 → PAS_c034_0024_misf_G4  (endoplasmic reticulum)

3775. PAS_c034_0024_Survaliancecplx formation of misfoled protein_Yos9p_Hrd3p_Hrd1p_Usa1p_Der1p (PAS_c034_0024_ERADL_sec_Ubc6p_Ubc7p_Yos9p_Hrd1p_Hrd3p_Der1p_Usa1p_complex)
   PAS_c034_0024_misf_G4 → PAS_c034_0024_misf_G5  (endoplasmic reticulum)

3776. PAS_c034_0024_cycle_accumulation
   PAS_c034_0024_misf → PAS_c034_0024_misf2  (endoplasmic reticulum)

3777. PAS c034 0024 cycle accumulation sec acc kar2p complex (PAS_c034_0024_cycle_accumulation_sec_acc_Kar2p_complex)
   160 ATP + 160 H2O + PAS_c034_0024_misf2 → 160 ADP + 160 Phosphate + 160 H+ + PAS_c034_0024_misfolding_acc  (endoplasmic reticulum)

3778. PAS c034 0024 ERAD sec Dsk2p Rad23p Uba1p complex (PAS_c034_0024_ERAD7C_sec_Dsk2p_Rad23p_Uba1p_complex)
   PAS_c034_0024_misf_G6 → PAS_c034_0024_misfolding  (cytoplasm)

3779. PAS_c034_0024_degradation_misfolding_c
   PAS_c034_0024_misfolding → PAS_c034_0024_subunit  (cytoplasm)

3780. r_PAS_c034_0024_subunit_degradation
   822 H2O + 822 ATP + PAS_c034_0024_subunit → 822 H+ + 822 Phosphate + 18 L-Glutamine + 41 L-Glutamate + 822 ADP + 19 L-Methionine + 44 L-Serine + 49 L-Alanine + 28 L-Aspartate + 37 Glycine + 28 L-Asparagine + 34 L-Arginine + 24 L-Tryptophan + 40 L-Phenylalanine + 29 L-Lysine + 28 L-Tyrosine + 33 L-Threonine + 6 L-Cysteine + 58 L-Leucine + 9 L-Histidine + 34 L-Valine + 24 L-Proline + 51 L-Isoleucine  (cytoplasm)

3781. PAS_c034_0024_COPII_TransM_ERGL1B_sec_Sec12p_Sar1p_Sec23p_Sec24p_Bet1p_Bos1p_complex Pre budding complex forming for soluble proteins (PAS_c034_0024_COPII_TransM_ERGL1B_sec_Sec12p_Sar1p_Sec23p_Sec24p_Bet1p_Bos1p_complex)
   H2O + GTP + PAS_c034_0024 → Phosphate + H+ + GDP + PAS_c034_0024_COP_coated  (endoplasmic reticulum)

3782. PAS_c034_0024_COPII_TransM_ERGL1B_sec_Sec12p_Sar1p_Shl23p_Lst1p_Bet1p_Bos1p_complex Pre budding complex forming for soluble proteins (PAS_c034_0024_COPII_TransM_ERGL1B_sec_Sec12p_Sar1p_Shl23p_Lst1p_Bet1p_Bos1p_complex)
   H2O + GTP + PAS_c034_0024 → Phosphate + H+ + GDP + PAS_c034_0024_COP_coated  (endoplasmic reticulum)

3783. PAS_c034_0024 Mature (PAS_c034_0024_Mature)
   PAS_c034_0024 → PAS_c034_0024_mature  (Golgi)

3784. PAS c034 0025 ERAD misfold sec Kar2p complex (PAS_c034_0025_misfold_ERAD_sec_Kar2p_complex)
   7 ATP + 7 H2O + PAS_c034_0025 → 7 ADP + 7 Phosphate + 7 H+ + PAS_c034_0025_misf  (endoplasmic reticulum)

3785. PAS_c034_0025_ERAD2B
   PAS_c034_0025_misf → PAS_c034_0025_misf_G1  (endoplasmic reticulum)

3786. PAS_c034_0025_ER no real function3 (PAS_c034_0025_ERAD3B)
   PAS_c034_0025_misf_G1 → PAS_c034_0025_misf_G2  (endoplasmic reticulum)

3787. PAS_c034_0025_ER no real function4 (PAS_c034_0025_ERAD4B)
   PAS_c034_0025_misf_G2 → PAS_c034_0025_misf_G3  (endoplasmic reticulum)

3788. PAS c034 0025 GPImisfoldII (PAS_c034_0025_ERAD5B)
   PAS_c034_0025_misf_G3 → PAS_c034_0025_misf_G4  (endoplasmic reticulum)

3789. PAS c034 0025 sec Ubc6p Ubc7p Hrd1p Hrd3p Der1p complex (PAS_c034_0025_ERADM_sec_Ubc6p_Ubc7p_Hrd1p_Hrd3p_Der1p_complex)
   PAS_c034_0025_misf_G4 → PAS_c034_0025_misf_G5  (endoplasmic reticulum)

3790. PAS_c034_0025_ERADM2_sec_Ubc6p_Ubc7p_Doa10p_complex
   PAS_c034_0025_misf_G4 → PAS_c034_0025_misf_G5  (endoplasmic reticulum)

3791. PAS_c034_0025_cycle_accumulation
   PAS_c034_0025_misf → PAS_c034_0025_misf2  (endoplasmic reticulum)

3792. PAS c034 0025 cycle accumulation sec acc kar2p complex (PAS_c034_0025_cycle_accumulation_sec_acc_Kar2p_complex)
   70 ATP + 70 H2O + PAS_c034_0025_misf2 → 70 ADP + 70 Phosphate + 70 H+ + PAS_c034_0025_misfolding_acc  (endoplasmic reticulum)

3793. PAS c034 0025 ERAD sec Dsk2p Rad23p Uba1p complex (PAS_c034_0025_ERAD7C_sec_Dsk2p_Rad23p_Uba1p_complex)
   PAS_c034_0025_misf_G6 → PAS_c034_0025_misfolding  (cytoplasm)

3794. PAS_c034_0025_degradation_misfolding_c
   PAS_c034_0025_misfolding → PAS_c034_0025_subunit  (cytoplasm)

3795. r_PAS_c034_0025_subunit_degradation
   354 H2O + 354 ATP + PAS_c034_0025_subunit → 354 H+ + 354 Phosphate + 5 L-Glutamine + 16 L-Glutamate + 354 ADP + 8 L-Methionine + 14 L-Serine + 8 L-Alanine + 8 L-Aspartate + 17 Glycine + 13 L-Asparagine + 10 L-Arginine + 9 L-Tryptophan + 25 L-Phenylalanine + 14 L-Lysine + 22 L-Tyrosine + 20 L-Threonine + 2 L-Cysteine + 32 L-Leucine + 6 L-Histidine + 14 L-Valine + 7 L-Proline + 24 L-Isoleucine  (cytoplasm)

3796. PAS_c034_0025_COPII_TransM_ERGL1B_sec_Sec12p_Sar1p_Sec23p_Sec24p_Bet1p_Bos1p_complex Pre budding complex forming for soluble proteins (PAS_c034_0025_COPII_TransM_ERGL1B_sec_Sec12p_Sar1p_Sec23p_Sec24p_Bet1p_Bos1p_complex)
   H2O + GTP + PAS_c034_0025 → Phosphate + H+ + GDP + PAS_c034_0025_COP_coated  (endoplasmic reticulum)

3797. PAS_c034_0025_COPII_TransM_ERGL1B_sec_Sec12p_Sar1p_Shl23p_Lst1p_Bet1p_Bos1p_complex Pre budding complex forming for soluble proteins (PAS_c034_0025_COPII_TransM_ERGL1B_sec_Sec12p_Sar1p_Shl23p_Lst1p_Bet1p_Bos1p_complex)
   H2O + GTP + PAS_c034_0025 → Phosphate + H+ + GDP + PAS_c034_0025_COP_coated  (endoplasmic reticulum)

3798. PAS_c034_0025 Mature (PAS_c034_0025_Mature)
   PAS_c034_0025 → PAS_c034_0025_mature  (Golgi)

3799. PAS_c034_0037_degradation_misfolding_c
   PAS_c034_0037_misfolding → PAS_c034_0037_subunit  (cytoplasm)

3800. r_PAS_c034_0037_subunit_degradation
   514 H2O + 514 ATP + PAS_c034_0037_subunit → 514 H+ + 514 Phosphate + 12 L-Glutamine + 13 L-Glutamate + 514 ADP + 6 L-Methionine + 33 L-Serine + 25 L-Alanine + 17 L-Aspartate + 16 Glycine + 19 L-Asparagine + 16 L-Arginine + 9 L-Tryptophan + 30 L-Phenylalanine + 14 L-Lysine + 18 L-Tyrosine + 18 L-Threonine + 5 L-Cysteine + 55 L-Leucine + 9 L-Histidine + 32 L-Valine + 16 L-Proline + 34 L-Isoleucine  (cytoplasm)

3801. PAS c034 0037 M8 GLNG Golgi N linked glycosylation I sec Och1p complex (PAS_c034_0037_GLNG_Golgi_N_linked_glycosylation_I_sec_Och1p_complex)
   2 GDP-D-mannose + PAS_c034_0037_M8 → 2 GDP + PAS_c034_0037_M8_GNG_G1  (Golgi)

3802. PAS c034 0037 M8 GLNG Golgi N linked glycosylation II sec MPOLI complex (PAS_c034_0037_GLNG_Golgi_N_linked_glycosylation_II_sec_MPOLI_complex)
   3.6 GDP-D-mannose + PAS_c034_0037_M8_GNG_G1 → 3.6 GDP + PAS_c034_0037_M8_GNG_G2  (Golgi)

3803. PAS c034 0037 M8 GLNG Golgi N linked glycosylation III sec MPoLII complex (PAS_c034_0037_GLNG_Golgi_N_linked_glycosylation_III_sec_MPoLII_complex)
   12 GDP-D-mannose + PAS_c034_0037_M8_GNG_G2 → 12 GDP + PAS_c034_0037_M8_GNG_G3  (Golgi)

3804. PAS c034 0037 M8 GLNG Golgi N linked glycosylation II sec Mnn2pA complex (PAS_c034_0037_GLNG_Golgi_N_linked_glycosylation_II_sec_Mnn2pA_complex)
   0.4 GDP-D-mannose + PAS_c034_0037_M8_GNG_G3 → 0.4 GDP + PAS_c034_0037_M8_GNG_G4  (Golgi)

3805. PAS_c034_0037_M8_GNG_G4 Mature (PAS_c034_0037_Mature)
   PAS_c034_0037_M8_GNG_G4 → PAS_c034_0037_M8_GNG_G4_mature  (Golgi)

3806. PAS c034 0037 M8 GLNG Golgi N linked glycosylation II sec Mnn2pB complex (PAS_c034_0037_GLNG_Golgi_N_linked_glycosylation_II_sec_Mnn2pB_complex)
   0.4 GDP-D-mannose + PAS_c034_0037_M8_GNG_G3 → 0.4 GDP + PAS_c034_0037_M8_GNG_G4  (Golgi)

3807. PAS c034 0037 M8 GLNG Golgi N linked glycosylation II sec Mnn2pC complex (PAS_c034_0037_GLNG_Golgi_N_linked_glycosylation_II_sec_Mnn2pC_complex)
   0.4 GDP-D-mannose + PAS_c034_0037_M8_GNG_G3 → 0.4 GDP + PAS_c034_0037_M8_GNG_G4  (Golgi)

3808. PAS_c121_0002_degradation_misfolding_c
   PAS_c121_0002_misfolding → PAS_c121_0002_subunit  (cytoplasm)

3809. r_PAS_c121_0002_subunit_degradation
   581 H2O + 581 ATP + PAS_c121_0002_subunit → 581 H+ + 581 Phosphate + 12 L-Glutamine + 34 L-Glutamate + 581 ADP + 7 L-Methionine + 34 L-Serine + 26 L-Alanine + 27 L-Aspartate + 18 Glycine + 16 L-Asparagine + 27 L-Arginine + 2 L-Tryptophan + 31 L-Phenylalanine + 28 L-Lysine + 17 L-Tyrosine + 22 L-Threonine + 9 L-Cysteine + 44 L-Leucine + 9 L-Histidine + 31 L-Valine + 18 L-Proline + 36 L-Isoleucine  (cytoplasm)

3810. PAS c121 0002 M8 GLNG Golgi N linked glycosylation I sec Och1p complex (PAS_c121_0002_GLNG_Golgi_N_linked_glycosylation_I_sec_Och1p_complex)
   GDP-D-mannose + PAS_c121_0002_M8 → GDP + PAS_c121_0002_M8_GNG_G1  (Golgi)

3811. PAS c121 0002 M8 GLNG Golgi N linked glycosylation II sec MPOLI complex (PAS_c121_0002_GLNG_Golgi_N_linked_glycosylation_II_sec_MPOLI_complex)
   1.8 GDP-D-mannose + PAS_c121_0002_M8_GNG_G1 → 1.8 GDP + PAS_c121_0002_M8_GNG_G2  (Golgi)

3812. PAS c121 0002 M8 GLNG Golgi N linked glycosylation III sec MPoLII complex (PAS_c121_0002_GLNG_Golgi_N_linked_glycosylation_III_sec_MPoLII_complex)
   6 GDP-D-mannose + PAS_c121_0002_M8_GNG_G2 → 6 GDP + PAS_c121_0002_M8_GNG_G3  (Golgi)

3813. PAS c121 0002 M8 GLNG Golgi N linked glycosylation II sec Mnn2pA complex (PAS_c121_0002_GLNG_Golgi_N_linked_glycosylation_II_sec_Mnn2pA_complex)
   0.2 GDP-D-mannose + PAS_c121_0002_M8_GNG_G3 → 0.2 GDP + PAS_c121_0002_M8_GNG_G4  (Golgi)

3814. PAS_c121_0002_M8_GNG_G4 Mature (PAS_c121_0002_Mature)
   PAS_c121_0002_M8_GNG_G4 → PAS_c121_0002_M8_GNG_G4_mature  (Golgi)

3815. PAS c121 0002 M8 GLNG Golgi N linked glycosylation II sec Mnn2pB complex (PAS_c121_0002_GLNG_Golgi_N_linked_glycosylation_II_sec_Mnn2pB_complex)
   0.2 GDP-D-mannose + PAS_c121_0002_M8_GNG_G3 → 0.2 GDP + PAS_c121_0002_M8_GNG_G4  (Golgi)

3816. PAS c121 0002 M8 GLNG Golgi N linked glycosylation II sec Mnn2pC complex (PAS_c121_0002_GLNG_Golgi_N_linked_glycosylation_II_sec_Mnn2pC_complex)
   0.2 GDP-D-mannose + PAS_c121_0002_M8_GNG_G3 → 0.2 GDP + PAS_c121_0002_M8_GNG_G4  (Golgi)

3817. PAS chr1-1 0002 ERAD misfold sec Kar2p complex (PAS_chr1-1_0002_misfold_ERAD_sec_Kar2p_complex)
   22 ATP + 22 H2O + PAS_chr1-1_0002 → 22 ADP + 22 Phosphate + 22 H+ + PAS_chr1-1_0002_misf  (endoplasmic reticulum)

3818. PAS_chr1-1_0002_ERAD2B
   PAS_chr1-1_0002_misf → PAS_chr1-1_0002_misf_G1  (endoplasmic reticulum)

3819. PAS_chr1-1_0002_ER no real function3 (PAS_chr1-1_0002_ERAD3B)
   PAS_chr1-1_0002_misf_G1 → PAS_chr1-1_0002_misf_G2  (endoplasmic reticulum)

3820. PAS_chr1-1_0002_ER no real function4 (PAS_chr1-1_0002_ERAD4B)
   PAS_chr1-1_0002_misf_G2 → PAS_chr1-1_0002_misf_G3  (endoplasmic reticulum)

3821. PAS chr1-1 0002 GPImisfoldII (PAS_chr1-1_0002_ERAD5B)
   PAS_chr1-1_0002_misf_G3 → PAS_chr1-1_0002_misf_G4  (endoplasmic reticulum)

3822. PAS_chr1-1_0002_Survaliancecplx formation of misfoled protein_Yos9p_Hrd3p_Hrd1p_Usa1p_Der1p (PAS_chr1-1_0002_ERADL_sec_Ubc6p_Ubc7p_Yos9p_Hrd1p_Hrd3p_Der1p_Usa1p_complex)
   PAS_chr1-1_0002_misf_G4 → PAS_chr1-1_0002_misf_G5  (endoplasmic reticulum)

3823. PAS_chr1-1_0002_cycle_accumulation
   PAS_chr1-1_0002_misf → PAS_chr1-1_0002_misf2  (endoplasmic reticulum)

3824. PAS chr1-1 0002 cycle accumulation sec acc kar2p complex (PAS_chr1-1_0002_cycle_accumulation_sec_acc_Kar2p_complex)
   220 ATP + 220 H2O + PAS_chr1-1_0002_misf2 → 220 ADP + 220 Phosphate + 220 H+ + PAS_chr1-1_0002_misfolding_acc  (endoplasmic reticulum)

3825. PAS chr1-1 0002 ERAD sec Dsk2p Rad23p Uba1p complex (PAS_chr1-1_0002_ERAD7C_sec_Dsk2p_Rad23p_Uba1p_complex)
   PAS_chr1-1_0002_misf_G6 → PAS_chr1-1_0002_misfolding  (cytoplasm)

3826. PAS_chr1-1_0002_degradation_misfolding_c
   PAS_chr1-1_0002_misfolding → PAS_chr1-1_0002_subunit  (cytoplasm)

3827. r_PAS_chr1-1_0002_subunit_degradation
   1164 H2O + 1164 ATP + PAS_chr1-1_0002_subunit → 1164 H+ + 1164 Phosphate + 25 L-Glutamine + 62 L-Glutamate + 1164 ADP + 23 L-Methionine + 51 L-Serine + 87 L-Alanine + 53 L-Aspartate + 70 Glycine + 24 L-Asparagine + 35 L-Arginine + 14 L-Tryptophan + 39 L-Phenylalanine + 46 L-Lysine + 21 L-Tyrosine + 53 L-Threonine + 10 L-Cysteine + 86 L-Leucine + 15 L-Histidine + 80 L-Valine + 37 L-Proline + 66 L-Isoleucine  (cytoplasm)

3828. PAS_chr1-1_0002_COPII_TransM_ERGL1B_sec_Sec12p_Sar1p_Sec23p_Sec24p_Bet1p_Bos1p_complex Pre budding complex forming for soluble proteins (PAS_chr1-1_0002_COPII_TransM_ERGL1B_sec_Sec12p_Sar1p_Sec23p_Sec24p_Bet1p_Bos1p_complex)
   H2O + GTP + PAS_chr1-1_0002 → Phosphate + H+ + GDP + PAS_chr1-1_0002_COP_coated  (endoplasmic reticulum)

3829. PAS_chr1-1_0002_COPII_TransM_ERGL1B_sec_Sec12p_Sar1p_Shl23p_Lst1p_Bet1p_Bos1p_complex Pre budding complex forming for soluble proteins (PAS_chr1-1_0002_COPII_TransM_ERGL1B_sec_Sec12p_Sar1p_Shl23p_Lst1p_Bet1p_Bos1p_complex)
   H2O + GTP + PAS_chr1-1_0002 → Phosphate + H+ + GDP + PAS_chr1-1_0002_COP_coated  (endoplasmic reticulum)

3830. PAS_chr1-1_0002 Mature (PAS_chr1-1_0002_Mature)
   PAS_chr1-1_0002 → PAS_chr1-1_0002_mature  (Golgi)

3831. PAS_chr1-1_0009_degradation_misfolding_c
   PAS_chr1-1_0009_misfolding → PAS_chr1-1_0009_subunit  (cytoplasm)

3832. r_PAS_chr1-1_0009_subunit_degradation
   1894 H2O + 1894 ATP + PAS_chr1-1_0009_subunit → 1894 H+ + 1894 Phosphate + 49 L-Glutamine + 88 L-Glutamate + 1894 ADP + 26 L-Methionine + 167 L-Serine + 86 L-Alanine + 76 L-Aspartate + 81 Glycine + 77 L-Asparagine + 71 L-Arginine + 12 L-Tryptophan + 60 L-Phenylalanine + 84 L-Lysine + 58 L-Tyrosine + 75 L-Threonine + 9 L-Cysteine + 142 L-Leucine + 33 L-Histidine + 105 L-Valine + 64 L-Proline + 95 L-Isoleucine  (cytoplasm)

3833. PAS chr1-1 0009 M8 GLNG Golgi N linked glycosylation I sec Och1p complex (PAS_chr1-1_0009_GLNG_Golgi_N_linked_glycosylation_I_sec_Och1p_complex)
   2 GDP-D-mannose + PAS_chr1-1_0009_M8 → 2 GDP + PAS_chr1-1_0009_M8_GNG_G1  (Golgi)

3834. PAS chr1-1 0009 M8 GLNG Golgi N linked glycosylation II sec MPOLI complex (PAS_chr1-1_0009_GLNG_Golgi_N_linked_glycosylation_II_sec_MPOLI_complex)
   3.6 GDP-D-mannose + PAS_chr1-1_0009_M8_GNG_G1 → 3.6 GDP + PAS_chr1-1_0009_M8_GNG_G2  (Golgi)

3835. PAS chr1-1 0009 M8 GLNG Golgi N linked glycosylation III sec MPoLII complex (PAS_chr1-1_0009_GLNG_Golgi_N_linked_glycosylation_III_sec_MPoLII_complex)
   12 GDP-D-mannose + PAS_chr1-1_0009_M8_GNG_G2 → 12 GDP + PAS_chr1-1_0009_M8_GNG_G3  (Golgi)

3836. PAS chr1-1 0009 M8 GLNG Golgi N linked glycosylation II sec Mnn2pA complex (PAS_chr1-1_0009_GLNG_Golgi_N_linked_glycosylation_II_sec_Mnn2pA_complex)
   0.4 GDP-D-mannose + PAS_chr1-1_0009_M8_GNG_G3 → 0.4 GDP + PAS_chr1-1_0009_M8_GNG_G4  (Golgi)

3837. PAS_chr1-1_0009_M8_GNG_G4 Mature (PAS_chr1-1_0009_Mature)
   PAS_chr1-1_0009_M8_GNG_G4 → PAS_chr1-1_0009_M8_GNG_G4_mature  (Golgi)

3838. PAS chr1-1 0009 M8 GLNG Golgi N linked glycosylation II sec Mnn2pB complex (PAS_chr1-1_0009_GLNG_Golgi_N_linked_glycosylation_II_sec_Mnn2pB_complex)
   0.4 GDP-D-mannose + PAS_chr1-1_0009_M8_GNG_G3 → 0.4 GDP + PAS_chr1-1_0009_M8_GNG_G4  (Golgi)

3839. PAS chr1-1 0009 M8 GLNG Golgi N linked glycosylation II sec Mnn2pC complex (PAS_chr1-1_0009_GLNG_Golgi_N_linked_glycosylation_II_sec_Mnn2pC_complex)
   0.4 GDP-D-mannose + PAS_chr1-1_0009_M8_GNG_G3 → 0.4 GDP + PAS_chr1-1_0009_M8_GNG_G4  (Golgi)

3840. PAS chr1-1 0013 ERAD misfold sec Kar2p complex (PAS_chr1-1_0013_misfold_ERAD_sec_Kar2p_complex)
   14 ATP + 14 H2O + PAS_chr1-1_0013 → 14 ADP + 14 Phosphate + 14 H+ + PAS_chr1-1_0013_misf  (endoplasmic reticulum)

3841. PAS_chr1-1_0013_ERAD2B
   PAS_chr1-1_0013_misf → PAS_chr1-1_0013_misf_G1  (endoplasmic reticulum)

3842. PAS_chr1-1_0013_ER no real function3 (PAS_chr1-1_0013_ERAD3B)
   PAS_chr1-1_0013_misf_G1 → PAS_chr1-1_0013_misf_G2  (endoplasmic reticulum)

3843. PAS_chr1-1_0013_ER no real function4 (PAS_chr1-1_0013_ERAD4B)
   PAS_chr1-1_0013_misf_G2 → PAS_chr1-1_0013_misf_G3  (endoplasmic reticulum)

3844. PAS chr1-1 0013 GPImisfoldII (PAS_chr1-1_0013_ERAD5B)
   PAS_chr1-1_0013_misf_G3 → PAS_chr1-1_0013_misf_G4  (endoplasmic reticulum)

3845. PAS chr1-1 0013 sec Ubc6p Ubc7p Hrd1p Hrd3p Der1p complex (PAS_chr1-1_0013_ERADM_sec_Ubc6p_Ubc7p_Hrd1p_Hrd3p_Der1p_complex)
   PAS_chr1-1_0013_misf_G4 → PAS_chr1-1_0013_misf_G5  (endoplasmic reticulum)

3846. PAS_chr1-1_0013_ERADM2_sec_Ubc6p_Ubc7p_Doa10p_complex
   PAS_chr1-1_0013_misf_G4 → PAS_chr1-1_0013_misf_G5  (endoplasmic reticulum)

3847. PAS_chr1-1_0013_cycle_accumulation
   PAS_chr1-1_0013_misf → PAS_chr1-1_0013_misf2  (endoplasmic reticulum)

3848. PAS chr1-1 0013 cycle accumulation sec acc kar2p complex (PAS_chr1-1_0013_cycle_accumulation_sec_acc_Kar2p_complex)
   140 ATP + 140 H2O + PAS_chr1-1_0013_misf2 → 140 ADP + 140 Phosphate + 140 H+ + PAS_chr1-1_0013_misfolding_acc  (endoplasmic reticulum)

3849. PAS chr1-1 0013 ERAD sec Dsk2p Rad23p Uba1p complex (PAS_chr1-1_0013_ERAD7C_sec_Dsk2p_Rad23p_Uba1p_complex)
   PAS_chr1-1_0013_misf_G6 → PAS_chr1-1_0013_misfolding  (cytoplasm)

3850. PAS_chr1-1_0013_degradation_misfolding_c
   PAS_chr1-1_0013_misfolding → PAS_chr1-1_0013_subunit  (cytoplasm)

3851. r_PAS_chr1-1_0013_subunit_degradation
   677 H2O + 677 ATP + PAS_chr1-1_0013_subunit → 677 H+ + 677 Phosphate + 22 L-Glutamine + 21 L-Glutamate + 677 ADP + 11 L-Methionine + 34 L-Serine + 17 L-Alanine + 26 L-Aspartate + 33 Glycine + 25 L-Asparagine + 22 L-Arginine + 15 L-Tryptophan + 34 L-Phenylalanine + 32 L-Lysine + 24 L-Tyrosine + 22 L-Threonine + 6 L-Cysteine + 55 L-Leucine + 27 L-Histidine + 33 L-Valine + 20 L-Proline + 43 L-Isoleucine  (cytoplasm)

3852. PAS_chr1-1_0013_COPII_TransM_ERGL1B_sec_Sec12p_Sar1p_Sec23p_Sec24p_Bet1p_Bos1p_complex Pre budding complex forming for soluble proteins (PAS_chr1-1_0013_COPII_TransM_ERGL1B_sec_Sec12p_Sar1p_Sec23p_Sec24p_Bet1p_Bos1p_complex)
   H2O + GTP + PAS_chr1-1_0013 → Phosphate + H+ + GDP + PAS_chr1-1_0013_COP_coated  (endoplasmic reticulum)

3853. PAS_chr1-1_0013_COPII_TransM_ERGL1B_sec_Sec12p_Sar1p_Shl23p_Lst1p_Bet1p_Bos1p_complex Pre budding complex forming for soluble proteins (PAS_chr1-1_0013_COPII_TransM_ERGL1B_sec_Sec12p_Sar1p_Shl23p_Lst1p_Bet1p_Bos1p_complex)
   H2O + GTP + PAS_chr1-1_0013 → Phosphate + H+ + GDP + PAS_chr1-1_0013_COP_coated  (endoplasmic reticulum)

3854. PAS_chr1-1_0013 Mature (PAS_chr1-1_0013_Mature)
   PAS_chr1-1_0013 → PAS_chr1-1_0013_mature  (Golgi)